# De Novo Triacylglycerol Biosynthesis TG(i-22:0/i-20:0/12:0) (PW167293)

Organism: Bos taurus
Category: Metabolic
Propagated by homology from PW043238

## Description
A triglyceride (TG, triacylglycerol, TAG, or triacylglyceride) is an ester derived from glycerol and three fatty acids. Triglycerides are the main constituents of body fat in humans and other animals, as well as vegetable fat. They are also present in the blood to enable the bidirectional transference of adipose fat and blood glucose from the liver, and are a major component of human skin oils. (Wikipedia) De novo biosynthesis of triglycerides is also known as the phosphatidic acid pathway, and it is mainly associated with the liver and adipose tissue. All membrane-localized enzymes are coloured dark green in the image. First, dihydroxyacetone phosphate (or glycerone phosphate) from glycolysis is used by the cytosolic enzyme glycerol-3-phosphate dehydrogenase [NAD(+)] to synthesize sn-glycerol 3-phosphate. Second, the mitochondrial outer membrane enzyme glycerol-3-phosphate acyltransferase esterifies an acyl-group to the sn-1 position of sn-glycerol 3-phosphate to form 1-acyl-sn-glycerol 3-phosphate (lysophosphatidic acid or LPA). The next three steps are localized to the endoplasmic reticulum membrane. The enzyme 1-acyl-sn-glycerol-3-phosphate acyltransferase converts LPA into phosphatidic acid (1,2-diacyl-sn-glycerol 3-phosphate) by esterifying an acyl-group to the sn-2 position of the glycerol backbone. Next, magnesium-dependent phosphatidate phosphatase catalyzes the conversion of phosphatidic acid into diacylglycerol. Last, the enzyme diacylglycerol O-acyltransferase synthesizes triacylglycerol from diacylglycerol and a fatty acyl-CoA.

## Reactions among these elements
1. Dihydroxyacetone phosphate + NADH => Glycerol 3-phosphate + NAD; catalysed by Glycerol-3-phosphate dehydrogenase [NAD(+)], cytoplasmic (GPD1)
2. Isodocosanoyl-CoA + Glycerol 3-phosphate => Coenzyme A + LysoPA(i-22:0/0:0); catalysed by Glycerol-3-phosphate acyltransferase (GNPAT)
3. LysoPA(i-22:0/0:0) + Isoeicosanoyl-CoA => Coenzyme A + PA(i-22:0/i-20:0); catalysed by 1-Acyl-sn-glycerol-3-phosphate acyltransferase
4. PA(i-22:0/i-20:0) + Water => DG(i-22:0/i-20:0/0:0) + Phosphate; catalysed by Phosphatidate phosphatase
5. DG(i-22:0/i-20:0/0:0) + Lauroyl-CoA => TG(i-22:0/i-20:0/12:0) + Coenzyme A; catalysed by Diacylglycerol O-acyltransferase

## Proteins
Glycerol-3-phosphate dehydrogenase [NAD(+)], cytoplasmic (GPD1, Q5EA88)

## Metabolites
Coenzyme A; DG(i-22:0/i-20:0/0:0); Dihydroxyacetone phosphate; Glycerol 3-phosphate; Hydrogen Ion; Isodocosanoyl-CoA; Isoeicosanoyl-CoA; Lauroyl-CoA; LysoPA(i-22:0/0:0); NAD; NADH; PA(i-22:0/i-20:0); Phosphate; TG(i-22:0/i-20:0/12:0); Water